Lipoic acid metabolism in Carnobacterium maltaromaticum LMA28
Subsystem of Path2Models BMID000000142391, a genome-scale metabolic model of Carnobacterium maltaromaticum LMA28. It holds 2 reactions and 1 gene.
The model assigns no subsystems; reactions are grouped by the KEGG pathway of their KEGG reaction, so a group may be only a fragment of its pathway. Arrows are two-way because the pipeline did not curate directions.

- AMP + a [lipoyl-carrier protein] N6-lipoyl-L-lysine <=> lipoyl-AMP(1-) + apoprotein in the intracellular. R07771 (EC 2.7.7.63), encoded by BN424_2532. KEGG R07771.
- H(+) + lipoate + ATP <=> diphosphate(3-) + lipoyl-AMP(1-) in the intracellular. ATP:lipoate adenylyltransferase (EC 2.7.7.63), encoded by BN424_2532. KEGG R07770.